SRR9205963.asm1 (Gibbons-Lab/2021_microbiome_course_data): Amino acid metabolism: Valine, Leucine and Isoleucine biosynthesis
Organism: an organism or community that the file does not name
3 reactions and 2 genes.
The model file names no subsystems; reactions are grouped by the subsystem or pathway that their identifiers have in BiGG, VMH, KEGG or MetaCyc, so a group may be only a fragment of its pathway.

reaction | equation | compartment | EC | gene rule | PMID
ACLSb: Acetolactate synthase (step 2) | 2-(alpha-Hydroxyethyl)thiamine diphosphate + Pyruvate -> (S)-2-Acetolactate + Thiamine diphosphate | cytosol | - | k141_25_32 | -
KARI_1: Ketol-acid reductoisomerase | (S)-2-Aceto-2-hydroxybutanoate -> (R)-3-Hydroxy-3-methyl-2-oxopentanoate | cytosol | - | k141_25_34 | -
KARI_23dhmp_1: Ketol-acid reductoisomerase, (R)-2,3-Dihydroxy-3-methylpentanoate forming | (R)-3-Hydroxy-3-methyl-2-oxopentanoate + H+ + NADPH -> (R)-2,3-Dihydroxy-3-methylpentanoate + NADP+ | cytosol | - | k141_25_34 | -

Genes: k141_25_32, k141_25_34